One subsystem of iEaed (maureencarey/paradigm), a genome-scale metabolic model of an organism or community that the file does not name: 5 reactions.
The model file names no subsystems; reactions are grouped by the subsystem or pathway that their identifiers have in BiGG, VMH, KEGG or MetaCyc, so a group may be only a fragment of its pathway.

1. Sodium transport out via ABC system, EC 3.6.3.7, 3.6.3.15
   ATP [cytoplasm] + H2O [cytoplasm] + Sodium [cytoplasm] -> ADP [cytoplasm] + H+ [cytoplasm] + Sodium [extracellular] + Phosphate [cytoplasm]

2. Acetyl-CoA synthetase, EC 6.2.1.1
   Acetate + ATP + Coenzyme A -> Acetyl-CoA + AMP + Diphosphate  (cytoplasm)

3. Acetyl-CoA carboxylase, EC 6.4.1.2
   Acetyl-CoA + ATP + Bicarbonate -> ADP + Malonyl CoA + Phosphate  (cytoplasm)

4. Alcohol dehydrogenase (ethanol, NADP), chloroplast, EC 1.1.1.184, 1.1.1.1, 1.1.1.2, 1.1.1.21, 1.1.1.71
   Acetaldehyde + H+ + Nicotinamide adenine dinucleotide phosphate - reduced -> Ethanol + Nicotinamide adenine dinucleotide phosphate  (cytoplasm)

5. Pyruvate dehydrogenase (lipoamide), mitochondrial irreversible, EC 1.2.4.1
   2-(alpha-Hydroxyethyl)thiamine diphosphate + Lipoamide -> S-Acetyldihydrolipoamide + Thiamine diphosphate  (cytoplasm)

Subsystem: Pyruvate metabolism